Organism: Bos taurus
Category: Metabolite Pathway / Metabolic
Propagated by homology from SMP0017722

Summary:
A triglyceride (TG, triacylglycerol, TAG, or triacylglyceride) is an ester derived from glycerol and three fatty acids. Triglycerides are the main constituents of body fat in humans and other animals, as well as vegetable fat. They are also present in the blood to enable the bidirectional transference of adipose fat and blood glucose from the liver, and are a major component of human skin oils. (Wikipedia) De novo biosynthesis of triglycerides is also known as the phosphatidic acid pathway, and it is mainly associated with the liver and adipose tissue. All membrane-localized enzymes are coloured dark green in the image. First, dihydroxyacetone phosphate (or glycerone phosphate) from glycolysis is used by the cytosolic enzyme glycerol-3-phosphate dehydrogenase [NAD(+)] to synthesize sn-glycerol 3-phosphate. Second, the mitochondrial outer membrane enzyme glycerol-3-phosphate acyltransferase esterifies an acyl-group to the sn-1 position of sn-glycerol 3-phosphate to form 1-acyl-sn-glycerol 3-phosphate (lysophosphatidic acid or LPA). The next three steps are localized to the endoplasmic reticulum membrane. The enzyme 1-acyl-sn-glycerol-3-phosphate acyltransferase converts LPA into phosphatidic acid (1,2-diacyl-sn-glycerol 3-phosphate) by esterifying an acyl-group to the sn-2 position of the glycerol backbone. Next, magnesium-dependent phosphatidate phosphatase catalyzes the conversion of phosphatidic acid into diacylglycerol. Last, the enzyme diacylglycerol O-acyltransferase synthesizes triacylglycerol from diacylglycerol and a fatty acyl-CoA.

Proteins:
Glycerol-3-phosphate dehydrogenase [NAD(+)], cytoplasmic (GPD1, Q5EA88)

Metabolites:
Coenzyme A; DG(16:0/22:0/0:0); Dihydroxyacetone phosphate; Docosanoyl-CoA; Glycerol 3-phosphate; Hydrogen Ion; LysoPA(16:0/0:0); NAD; NADH; Oleoyl-CoA; PA(16:0/22:0); Phosphate; TG(16:0/22:0/18:1(9Z)); Water

Reactions among these elements:
1. Dihydroxyacetone phosphate + NADH => Glycerol 3-phosphate + NAD; catalyst: Glycerol-3-phosphate dehydrogenase [NAD(+)], cytoplasmic (GPD1)
2. LysoPA(16:0/0:0) + Docosanoyl-CoA => Coenzyme A + PA(16:0/22:0); catalyst: 1-Acyl-sn-glycerol-3-phosphate acyltransferase (AGPAT1)
3. PA(16:0/22:0) + Water => DG(16:0/22:0/0:0) + Phosphate; catalyst: Phosphatidate phosphatase
4. DG(16:0/22:0/0:0) + Oleoyl-CoA => TG(16:0/22:0/18:1(9Z)) + Coenzyme A; catalyst: Diacylglycerol O-acyltransferase

References:
PMID 16305752, PMID 16276094, PMID 11860120, PMID 19393038, PMID 11827942, PMID 12077321

Pathway: De Novo Triacylglycerol Biosynthesis TG(16:0/22:0/18:1(9Z)) (SMP0151856)